Gut microbiome atlas model msp_0033: Alanine, aspartate and glutamate metabolism
Organism: Bacteroides fragilis 2 (metagenomic species pangenome msp_0033)
23 reactions.
The model file names no subsystems; reactions are grouped by the subsystem or pathway that their identifiers have in BiGG, VMH, KEGG or MetaCyc, so a group may be only a fragment of its pathway.

- H2O + 2-Oxoglutaramate → NH3 + 2-Oxoglutarate in the cytosol. 2-Oxoglutaramate amidohydrolase (EC 3.5.1.3), no gene assigned.
- NADPH + 2-Oxoglutarate + L-Glutamine + H+ → NADP + 2 L-Glutamate in the cytosol. L-Glutamate:NADP+ oxidoreductase (transaminating) (EC 1.4.1.13), no gene assigned.
- ATP + NH3 + L-Glutamate → ADP + Phosphate + L-Glutamine + H+ in the cytosol. L-Glutamate:ammonia ligase (ADP-forming) (EC 6.3.1.2), no gene assigned.
- H2O + L-Glutamine → NH3 + L-Glutamate in the cytosol. L-Glutamine amidohydrolase (EC 3.5.1.2, 3.5.1.38, 6.3.5.5), no gene assigned.
- L-Glutamate + H+ → CO2 + GABA in the cytosol. L-Glutamate 1-carboxy-lyase (EC 4.1.1.15, 4.1.1.19), no gene assigned.
- 2-Oxoglutarate + GABA ⇌ L-Glutamate + 4-Oxobutanoate in the cytosol. 4-Aminobutanoate:2-oxoglutarate aminotransferase (EC 2.6.1.19), no gene assigned.
- 2-Oxoglutarate + L-Aspartate ⇌ L-Glutamate + Oxaloacetate in the cytosol. L-Aspartate:2-oxoglutarate aminotransferase (EC 2.6.1.1), no gene assigned.
- NADH + L-Glutamate + H+ → 2 H2O + NAD + 1-Pyrroline-5-carboxylate in the cytosol. L-1-Pyrroline-5-carboxylate:NAD+ oxidoreductase (EC 1.5.1.12), no gene assigned.
- NADPH + L-Glutamate + H+ → 2 H2O + NADP + 1-Pyrroline-5-carboxylate in the cytosol. L-1-Pyrroline-5-carboxylate:NAD+ oxidoreductase (EC 1.5.1.12), no gene assigned.
- H2O + ATP + L-Aspartate + L-Glutamine → PPi + AMP + L-Glutamate + L-Asparagine in the cytosol. L-aspartate:L-glutamine amido-ligase (AMP-forming) (EC 6.3.5.4), no gene assigned.
- H2O + L-Asparagine → NH3 + L-Aspartate in the cytosol. L-Asparagine amidohydrolase (EC 3.5.1.1, 3.5.1.38), no gene assigned.
- H2O + O2 + L-Aspartate → NH3 + H2O2 + Oxaloacetate in the cytosol. L-Aspartic acid:oxygen oxidoreductase (deaminating) (EC 1.4.3.2, 1.4.3.16), no gene assigned.
- L-Aspartate + H+ → CO2 + L-Alanine in the cytosol. L-Aspartate 4-carboxy-lyase (EC 4.1.1.12), no gene assigned.
- L-Alanine + Glyoxalate ⇌ Pyruvate + Glycine in the cytosol. L-Alanine:glyoxylate aminotransferase (EC 2.6.1.44), no gene assigned.
- NADH + NH3 + Pyruvate + H+ → H2O + NAD + L-Alanine in the cytosol. L-Alanine:NAD+ oxidoreductase (deaminating) (EC 1.4.1.1), no gene assigned.
- ATP + NH3 + L-Aspartate → PPi + AMP + L-Asparagine in the cytosol. L-Aspartate:ammonia ligase (AMP-forming) (EC 6.3.1.1), no gene assigned.
- L-Aspartate → NH3 + Fumarate in the cytosol. L-Aspartate ammonia-lyase (EC 3.5.1.38, 4.3.1.1), no gene assigned.
- L-Aspartate ⇌ D-Aspartate in the cytosol. L-Aspartate racemase (EC 5.1.1.13), no gene assigned.
- ATP + L-Aspartate + Citrulline ⇌ PPi + AMP + L-Argininosuccinate in the cytosol. L-Citrulline:L-aspartate ligase (AMP-forming) (EC 6.3.4.5), no gene assigned.
- L-Argininosuccinate → L-Arginine + Fumarate in the cytosol. N-(L-Argininosuccinate) arginie-lyase (EC 4.3.2.1), no gene assigned.
- L-Glutamine + D-fructose-6-phosphate → L-Glutamate + D-Glucosamine phosphate in the cytosol. L-Glutamine:D-fructose-6-phosphate aminotransferase (hexose (EC 2.6.1.16), no gene assigned.
- NADPH + NH3 + 2-Oxoglutarate + H+ → H2O + NADP + L-Glutamate in the cytosol. L-Glutamate:NADP+ oxidoreductase (deaminating) (EC 1.4.1.3, 1.4.1.4), no gene assigned.
- H2O + 2-Oxosuccinamate → NH3 + Oxaloacetate in the cytosol. 2-Oxosuccinamate amidohydrolase (EC 3.5.1.3), no gene assigned.